MYb176 (Mvgnu/glyclact): Histidine metabolism
Organism: an organism or community that the file does not name
14 reactions and 13 genes.
The model file names no subsystems; reactions are grouped by the subsystem or pathway that their identifiers have in BiGG, VMH, KEGG or MetaCyc, so a group may be only a fragment of its pathway.

1. Phosphoribosylpyrophosphate synthetase (PRPPS), EC 2.7.6.1
   ATP + Alpha-D-Ribose 5-phosphate <-> AMP + H+ + 5-Phospho-alpha-D-ribose 1-diphosphate  (cytosol)
   Genes: GAPJFNCP_00350
   MetaNetX MNXR103215

2. ATP phosphoribosyltransferase (ATPPRT), EC 2.4.2.17
   ATP + 5-Phospho-alpha-D-ribose 1-diphosphate -> Diphosphate + 1-(5-Phosphoribosyl)-ATP  (cytosol)
   Genes: GAPJFNCP_00652
   Rhea 18473, 18474; KEGG R01071; MetaNetX MNXR96132

3. Phosphoribosyl-ATP pyrophosphatase (PRATPP), EC 3.6.1.31
   H2O + 1-(5-Phosphoribosyl)-ATP -> H+ + Diphosphate + 1-(5-Phosphoribosyl)-AMP  (cytosol)
   Genes: GAPJFNCP_00659
   Rhea 22828, 22829; KEGG R04035; MetaNetX MNXR103155

4. Phosphoribosyl-AMP cyclohydrolase (PRAMPC), EC 3.5.4.19
   H2O + 1-(5-Phosphoribosyl)-AMP -> 1-(5-Phosphoribosyl)-5-[(5-phosphoribosylamino)methylideneamino]imidazole-4-carboxamide  (cytosol)
   Genes: GAPJFNCP_00659
   Rhea 20049, 20050; KEGG R04037; MetaNetX MNXR103154

5. 1-(5-phosphoribosyl)-5-[(5-phosphoribosylamino)methylideneamino)imidazole-4-carboxamide isomerase (PRMICI), EC 5.3.1.16
   1-(5-Phosphoribosyl)-5-[(5-phosphoribosylamino)methylideneamino]imidazole-4-carboxamide <-> 5-[(5-phospho-1-deoxyribulos-1-ylamino)methylideneamino]-1-(5-phosphoribosyl)imidazole-4-carboxamide  (cytosol)
   Genes: GAPJFNCP_00657
   Rhea 15469, 15470; KEGG R04640; MetaNetX MNXR103169

6. Imidazole-glycerol-3-phosphate synthase (IG3PS), EC 2.4.2.-, 4.1.3.-
   L-Glutamine + 5-[(5-phospho-1-deoxyribulos-1-ylamino)methylideneamino]-1-(5-phosphoribosyl)imidazole-4-carboxamide -> 5-Amino-1-(5-Phospho-D-ribosyl)imidazole-4-carboxamide + D-erythro-1-(Imidazol-4-yl)glycerol 3-phosphate + L-Glutamate + H+  (cytosol)
   Genes: GAPJFNCP_00656 and GAPJFNCP_00658
   Rhea 24793, 24794; KEGG R04558; MetaNetX MNXR100811

7. Imidazoleglycerol-phosphate dehydratase (IGPDH), EC 4.2.1.19
   D-erythro-1-(Imidazol-4-yl)glycerol 3-phosphate -> H2O + 3-(Imidazol-4-yl)-2-oxopropyl phosphate  (cytosol)
   Genes: GAPJFNCP_00655
   Rhea 11040, 11041; KEGG R03457; MetaNetX MNXR100813

8. Histidinol-phosphate transaminase (HSTPT), EC 2.6.1.9
   L-Glutamate + 3-(Imidazol-4-yl)-2-oxopropyl phosphate -> 2-Oxoglutarate + L-Histidinol phosphate  (cytosol)
   Genes: GAPJFNCP_00654
   Rhea 23744, 23745; KEGG R03243; MetaNetX MNXR95852

9. Histidinol-phosphatase (HISTP), EC 3.1.3.15
   H2O + L-Histidinol phosphate -> L-Histidinol + Phosphate  (cytosol)
   Genes: GAPJFNCP_00655
   Rhea 14465, 14466; KEGG R03013; MetaNetX MNXR100642

10. Histidinol dehydrogenase (HISTD), EC 1.1.1.23
   H2O + L-Histidinol + 2 NAD+ -> 3 H+ + L-Histidine + 2 NADH  (cytosol)
   Genes: GAPJFNCP_00653
   Rhea 20641, 20642; KEGG R01158; MetaNetX MNXR100587

11. Histidase r (HISDr), EC 4.3.1.3
   L-Histidine -> Ammonium + Urocanate  (cytosol)
   Genes: GAPJFNCP_01893
   Rhea 21232, 21233; KEGG R01168; MetaNetX MNXR100639

12. Urocanase (URCN), EC 4.2.1.49
   H2O + Urocanate -> 4-Imidazolone-5-propanoate  (cytosol)
   Genes: GAPJFNCP_01894
   Rhea 13101, 13102; KEGG R02914; MetaNetX MNXR105150

13. Imidazolonepropionase (IZPN), EC 3.5.2.7
   4-Imidazolone-5-propanoate + H2O -> N-Formimidoyl-L-glutamate  (cytosol)
   Genes: GAPJFNCP_01897
   Rhea 23660, 23661; KEGG R02288; MetaNetX MNXR100896

14. Formimidoylglutamase (FGLU), EC 3.5.3.8
   N-Formimidoyl-L-glutamate + H2O -> Formamide + L-Glutamate  (cytosol)
   Genes: GAPJFNCP_01896
   Rhea 22492, 22493; KEGG R02285; MetaNetX MNXR99593

Genes: GAPJFNCP_00652, GAPJFNCP_01896, GAPJFNCP_01893, GAPJFNCP_00653, GAPJFNCP_00655, GAPJFNCP_00654, GAPJFNCP_00656, GAPJFNCP_00658, GAPJFNCP_01897, GAPJFNCP_00659, GAPJFNCP_00657, GAPJFNCP_00350, GAPJFNCP_01894